One subsystem of Paracoccus_denitrificans (SergioBordel/ModelParacoccus), a genome-scale metabolic model of Paracoccus denitrificans: 12 reactions and 10 genes.
The model file names no subsystems; reactions are grouped by the subsystem or pathway that their identifiers have in BiGG, VMH, KEGG or MetaCyc, so a group may be only a fragment of its pathway.

- ATP + PAN <=> ADP + H+ + 4-phosphopantothenate in the cytosol_0. ATP:pantothenate 4'-phosphotransferase (EC 2.7.1.33), no gene assigned.
- CTP + L-Cysteine + 4-phosphopantothenate => PPi + CMP + 2 H+ + (R)-4'-Phosphopantothenoyl-L-cysteine in the cytosol_0. 4 Phosphopantothenate L cysteine ligase (EC 6.3.2.5), encoded by 6666666.653812.peg.1638 or 6666666.653812.peg.4100.
- H+ + (R)-4'-Phosphopantothenoyl-L-cysteine => CO2 + Phosphopantetheine in the cytosol_0. N-[(R)-4'-Phosphopantothenoyl]-L-cysteine carboxy-lyase (EC 4.1.1.36), encoded by 6666666.653812.peg.1638 or 6666666.653812.peg.4100.
- ATP + Phosphopantetheine <=> PPi + Dephospho-CoA in the cytosol_0. ATP:pantetheine-4'-phosphate adenylyltransferase (EC 2.7.7.3), encoded by 6666666.653812.peg.4651.
- ATP + Dephospho-CoA => ADP + CoA + H+ in the cytosol_0. ATP:dephospho-CoA 3'-phosphotransferase (EC 2.7.1.24), encoded by 6666666.653812.peg.2897.
- ATP + L-Cysteine + 4-phosphopantothenate => PPi + AMP + 2 H+ + (R)-4'-Phosphopantothenoyl-L-cysteine in the cytosol_0. 4 Phosphopantothenate L cysteine ligase (EC 6.3.2.5, 6.3.2.51), encoded by 6666666.653812.peg.1638 or 6666666.653812.peg.4100.
- NADP + Pantoate <=> NADPH + H+ + 2-Dehydropantoate in the cytosol_0. Pantoate NADP plus 2 oxidoreductase (EC 1.1.1.169), encoded by 6666666.653812.peg.4706 or 6666666.653812.peg.4706.
- H2O + 3-Methyl-2-oxobutanoate + 5-10-Methylenetetrahydrofolate <=> Tetrahydrofolate + 2-Dehydropantoate in the cytosol_0. 5 10 Methylenetetrahydrofolate 3 methyl 2 oxobutanoate hydroxymethyltransferase (EC 2.1.2.11), encoded by 6666666.653812.peg.1695 or 6666666.653812.peg.2798.
- CoA + apo-ACP <=> Adenosine 3-5-bisphosphate + ACP in the cytosol_0. CoA:apo-[acyl-carrier-protein] pantetheinephosphotransferase (EC 2.7.8.-, 2.7.8.7), no gene assigned.
- NADPH + H+ + ALCTT <=> NADP + 2,3-Dihydroxy-isovalerate in the cytosol_0. 2,3-Dihydroxy-3-methylbutanoate:NADP+ oxidoreductase (isomerizing) (EC 1.1.1.86), no gene assigned.
- 2,3-Dihydroxy-isovalerate => H2O + 3-Methyl-2-oxobutanoate in the cytosol_0. 2,3-Dihydroxy-3-methylbutanoate hydro-lyase (EC 4.2.1.9), encoded by 6666666.653812.peg.3018 or 6666666.653812.peg.2031.
- CO2 + ALCTT <=> 2 Pyruvate + H+ in the cytosol_0. pyruvate pyruvate acetaldehydetransferase decarboxylating (EC 2.2.1.6), encoded by 6666666.653812.peg.3806.

Genes: 6666666.653812.peg.1638, 6666666.653812.peg.4100, 6666666.653812.peg.3018, 6666666.653812.peg.2031, 6666666.653812.peg.2897, 6666666.653812.peg.1695, 6666666.653812.peg.2798, 6666666.653812.peg.4651, 6666666.653812.peg.4706, 6666666.653812.peg.3806

Subsystem: Pantothenate and CoA biosynthesis